Pinene, camphor and geraniol degradation - Sphingopyxis sp. EG6
KEGG pathway speg00907
Organism: Sphingopyxis sp. EG6 (Prokaryotes > Bacteria > Alphaproteobacteria > Sphingopyxis)
Derived from the reference map by orthology, which does not show that the pathway is active here.
Only part of this genome's gene assignments is listed here.
Class: Metabolism > Metabolism of terpenoids and polyketides

Reactions
  7-Methyl-3-oxo-6-octenoyl-CoA => 5-Methylhex-4-enoyl-CoA. 7-Methyl-3-oxo-6-octenoyl-CoA + CoA <=> 5-Methylhex-4-enoyl-CoA + Acetyl-CoA (R08091, EC 2.3.1.16). Catalysed by acetyl-CoA acyltransferase: SPYCW_0149, SPYCW_0431.
  (2E)-5-Methylhexa-2,4-dienoyl-CoA => 3-Hydroxy-5-methylhex-4-enoyl-CoA. (2E)-5-Methylhexa-2,4-dienoyl-CoA + H2O <=> 3-Hydroxy-5-methylhex-4-enoyl-CoA (R08093, EC 4.2.1.17). Catalysed by enoyl-CoA hydratase: SPYCW_3108.
  5-Methyl-3-oxo-4-hexenoyl-CoA => 3-Methylcrotonyl-CoA. 5-Methyl-3-oxo-4-hexenoyl-CoA + CoA <=> 3-Methylcrotonyl-CoA + Acetyl-CoA (R08095, EC 2.3.1.16). Catalysed by acetyl-CoA acyltransferase: SPYCW_0149, SPYCW_0431.
  cis-2-Methyl-5-isopropylhexa-2,5-dienoyl-CoA => 3-Hydroxy-2,6-dimethyl-5-methylene-heptanoyl-CoA. cis-2-Methyl-5-isopropylhexa-2,5-dienoyl-CoA + H2O <=> 3-Hydroxy-2,6-dimethyl-5-methylene-heptanoyl-CoA (R06411, EC 4.2.1.17). Catalysed by enoyl-CoA hydratase: SPYCW_3108.
  trans-2-Methyl-5-isopropylhexa-2,5-dienoyl-CoA => 3-Hydroxy-2,6-dimethyl-5-methylene-heptanoyl-CoA. trans-2-Methyl-5-isopropylhexa-2,5-dienoyl-CoA + H2O <=> 3-Hydroxy-2,6-dimethyl-5-methylene-heptanoyl-CoA (R06412, EC 4.2.1.17). Catalysed by enoyl-CoA hydratase: SPYCW_3108.
